Path2Models BMID000000141241: Pantothenate and CoA biosynthesis
Organism: Deinococcus radiodurans (strain ATCC 13939 / DSM 20539 / JCM 16871 / LMG 4051 / NBRC 15346 / NCIMB 9279 / R1 / VKM B-1422)
20 reactions and 26 genes.
The model assigns no subsystems; reactions are grouped by the KEGG pathway of their KEGG reaction, so a group may be only a fragment of its pathway. Arrows are two-way because the pipeline did not curate directions.

reaction | equation | compartment | EC | gene rule | PMID
MNXR392_i: pyruvate:pyruvate acetaldehydetransferase (decarboxylating) | H(+) + 2 pyruvate ⇌ CO(2) + 2-acetyllactate | intracellular | 2.2.1.6, 4.1.3.18 | DR_1516 or DR_1517 or MetaCyc_GH46_1546_MONOMER or MetaCyc_GH46_1547_MONOMER | -
MNXR3145_i: 2,3-Dihydroxy-3-methylbutanoate:NADP+ oxidoreductase (isomerizing) | H(+) + 2-acetyllactate + NADPH ⇌ NADP(+) + 2,3-dihydroxy-3-methylbutanoate | intracellular | 1.1.1.86 | DR_1519 or MetaCyc_GH46_1549_MONOMER | -
MNXR1535_i: 2,3-Dihydroxy-3-methylbutanoate hydro-lyase | 2,3-dihydroxy-3-methylbutanoate ⇌ H2O + 3-methyl-2-oxobutanoate | intracellular | 4.2.1.9 | DR_1132 or MetaCyc_GH46_1159_MONOMER | -
MNXR32586_i: L-Valine:2-oxoglutarate aminotransferase | 3-methyl-2-oxobutanoate + L-glutamate ⇌ L-valine zwitterion + 2-oxoglutarate | intracellular | 2.6.1.42, 2.6.1.6 | DR_1626 or DR_0158 or MetaCyc_GH46_1656_MONOMER | -
MNXR3626_i: 5,10-Methylenetetrahydrofolate:3-methyl-2-oxobutanoate hydroxymethyltransferase | (6R)-5,10-methylenetetrahydrofolate + H2O + 3-methyl-2-oxobutanoate ⇌ (6S)-5,6,7,8-tetrahydrofolate + 2-dehydropantoate | intracellular | 2.1.2.11 | DR_2615 or MetaCyc_GH46_2670_MONOMER | -
MNXR1788_i: (R)-Pantoate:NADP+ 2-oxidoreductase | H(+) + NADPH + 2-dehydropantoate ⇌ NADP(+) + (R)-pantoate | intracellular | 1.1.1.169 | - | -
MNXR4088_i: (R)-Pantoate:beta-alanine ligase (AMP-forming) | H(+) + diphosphate(3-) + AMP + (R)-pantothenate ⇌ beta-alanine zwitterion + ATP + (R)-pantoate | intracellular | 6.3.2.1 | DR_1164 or MetaCyc_GH46_1191_MONOMER | -
MNXR855_i: L-aspartate 1-carboxy-lyase (beta-alanine-forming) | H(+) + L-aspartate(1-) ⇌ CO(2) + beta-alanine zwitterion | intracellular | 4.1.1.11, 4.1.1.15 | DR_0718 or MetaCyc_GH46_739_MONOMER | -
MNXR6078_i: Pantothenate amidohydrolase | H2O + (R)-pantothenate ⇌ beta-alanine zwitterion + (R)-pantoate | intracellular | 3.5.1.22 | DR_1164 | -
MNXR4382_i: N-[(R)-4'-Phosphopantothenoyl]-L-cysteine carboxy-lyase | H(+) + N-[(R)-4-phosphonatopantothenoyl]-L-cysteinate ⇌ CO(2) + D-pantetheine 4'-phosphate | intracellular | 4.1.1.36 | DR_0579 | -
MNXR5843_i: ATP:pantothenate 4'-phosphotransferase | H(+) + D-pantetheine 4'-phosphate + ADP ⇌ pantetheine + ATP | intracellular | 2.7.1.33, 2.7.1.34 | DR_0461 | -
MNXR4514_i: ATP:pantetheine-4'-phosphate adenylyltransferase | H(+) + ATP + D-pantetheine 4'-phosphate ⇌ diphosphate(3-) + 3'-dephospho-CoA(2-) | intracellular | 2.7.7.3 | DR_0642 or MetaCyc_GH46_663_MONOMER | -
MNXR1772_i: ATP:dephospho-CoA 3'-phosphotransferase | H(+) + CoA + ADP ⇌ ATP + 3'-dephospho-CoA(2-) | intracellular | 2.7.1.24 | DR_1892 or MetaCyc_GH46_1924_MONOMER | -
MNXR1773_i: Dephospho-CoA nucleotidohydrolase | H2O + 3'-dephospho-CoA(2-) ⇌ 2 H(+) + AMP + D-pantetheine 4'-phosphate | intracellular | 3.6.1.9 | DR_0642 | -
MNXR35616_i: [Acyl-carrier-protein] 4'-pantetheine-phosphohydrolase | H2O + holo-[acyl-carrier protein] ⇌ apo-[acyl-carrier protein] + D-pantetheine 4'-phosphate | intracellular | 3.1.4.14 | - | -
MNXR35618_i: CoA:apo-[acyl-carrier-protein] pantetheinephosphotransferase | CoA + apo-[acyl-carrier protein] ⇌ adenosine 3',5'-bisphosphate + holo-[acyl-carrier protein] | intracellular | 2.7.8.-, 2.7.8.7 | DR_0247 or MetaCyc_GH46_253_MONOMER | -
MNXR4401_i: (R)-4'-Phosphopantothenate:L-cysteine ligase | H(+) + diphosphate(3-) + AMP + N-[(R)-4-phosphonatopantothenoyl]-L-cysteinate ⇌ ATP + (R)-4'-phosphopantothenate + L-cysteine zwitterion | intracellular | 6.3.2.5 | DR_0579 | -
MNXR4400_i: (R)-4'-Phosphopantothenate:L-cysteine ligase | (R)-4'-phosphopantothenate + L-cysteine zwitterion + CTP(3-) ⇌ H(+) + diphosphate(3-) + CMP + N-[(R)-4-phosphonatopantothenoyl]-L-cysteinate | intracellular | 6.3.2.5 | DR_0579 | -
MNXR15661_i: ATP:pantothenate 4'-phosphotransferase | H(+) + N-[(R)-4-phosphonatopantothenoyl]-L-cysteinate + ADP ⇌ ATP + N-[(R)-pantothenoyl]-L-cysteinate | intracellular | 2.7.1.33 | DR_0461 | -
MNXR4362_i: ATP:pantothenate 4'-phosphotransferase | H(+) + (R)-4'-phosphopantothenate + ADP ⇌ ATP + (R)-pantothenate | intracellular | 2.7.1.33 | DR_0461 or MetaCyc_GH46_472_MONOMER | -

Genes: DR_1626, DR_0158, MetaCyc_GH46_1656_MONOMER, DR_1132, MetaCyc_GH46_1159_MONOMER, DR_1516, DR_1517, MetaCyc_GH46_1546_MONOMER, MetaCyc_GH46_1547_MONOMER, DR_1164, MetaCyc_GH46_1191_MONOMER, DR_0718, MetaCyc_GH46_739_MONOMER, DR_1892, MetaCyc_GH46_1924_MONOMER, DR_0247, MetaCyc_GH46_253_MONOMER, DR_0461, DR_0579, MetaCyc_GH46_472_MONOMER, DR_2615, MetaCyc_GH46_2670_MONOMER, DR_1519, MetaCyc_GH46_1549_MONOMER, DR_0642, MetaCyc_GH46_663_MONOMER